Tetracycline biosynthesis in Escherichia coli (strain K12 / DH10B)
Subsystem of Path2Models BMID000000141304, a genome-scale metabolic model of Escherichia coli (strain K12 / DH10B). It holds 1 reaction and 4 genes.
The model assigns no subsystems; reactions are grouped by the KEGG pathway of their KEGG reaction, so a group may be only a fragment of its pathway. Arrows are two-way because the pipeline did not curate directions.

- H(+) + malonyl-CoA(5-) + ADP + phosphate <=> acetyl-CoA(4-) + ATP + bicarbonate in the intracellular. Acetyl-CoA:carbon-dioxide ligase (ADP-forming) (EC 6.4.1.2), encoded by ECDH10B_0165 or ECDH10B_2478 or ECDH10B_3430 or ECDH10B_3431.

Genes: ECDH10B_0165, ECDH10B_2478, ECDH10B_3430, ECDH10B_3431